# Microbial metabolism in diverse environments - Clostridium kluyveri NBRC 12016
KEGG pathway ckr01120
Organism: Clostridium kluyveri NBRC 12016 (Prokaryotes > Bacteria > Clostridia > Clostridium)
The steps and any description are KEGG's general ones. This genome's genes are matched to them by orthology.
Class: Pathway map

Pentose phosphate pathway, non-oxidative phase, fructose-6P => ribose-5P (module M00007, complete in this genome)
(1) D-Fructose 6-phosphate + D-Glyceraldehyde 3-phosphate <=> D-Erythrose 4-phosphate + D-Xylulose 5-phosphate (R01067, EC 2.2.1.1). Catalysed by transketolase: CKR_3156, CKR_3157.
(2) D-Erythrose 4-phosphate + D-Fructose 6-phosphate <=> Sedoheptulose 7-phosphate + D-Glyceraldehyde 3-phosphate. Sedoheptulose 7-phosphate + D-Glyceraldehyde 3-phosphate <=> D-Erythrose 4-phosphate + D-Fructose 6-phosphate (R08575, EC 2.2.1.2). Catalysed by transaldolase: CKR_0902.
(3) Sedoheptulose 7-phosphate + D-Glyceraldehyde 3-phosphate <=> D-Ribose 5-phosphate + D-Xylulose 5-phosphate (R01641, EC 2.2.1.1). Catalysed by transketolase: CKR_3156, CKR_3157.
(4) D-Xylulose 5-phosphate <=> D-Ribulose 5-phosphate. D-Ribulose 5-phosphate <=> D-Xylulose 5-phosphate (R01529, EC 5.1.3.1). Catalysed by ribulose-phosphate 3-epimerase: CKR_1273.
(5) D-Ribulose 5-phosphate <=> D-Ribose 5-phosphate. D-Ribose 5-phosphate <=> D-Ribulose 5-phosphate (R01056, EC 5.3.1.6). Catalysed by ribose 5-phosphate isomerase B: CKR_3268.

Phosphate acetyltransferase-acetate kinase pathway, acetyl-CoA => acetate (module M00579, complete in this genome)
(1) Acetyl-CoA <=> Acetyl phosphate. Acetyl-CoA + Orthophosphate <=> CoA + Acetyl phosphate (R00230, EC 2.3.1.8). Catalysed by phosphate acetyltransferase: CKR_1286; putative phosphotransacetylase: CKR_0759.
(2) Acetyl phosphate <=> Acetate. ATP + Acetate <=> ADP + Acetyl phosphate (R00315, EC 2.7.2.1). Catalysed by acetate kinase: CKR_1287.

Reductive pentose phosphate cycle (Calvin cycle) (module M00165, partly present)
(1) CO2 + D-Ribulose 1,5-bisphosphate <=> 3-Phospho-D-glycerate. Reaction R00024. No gene is listed for this step.
(2) 3-Phospho-D-glycerate <=> 3-Phospho-D-glyceroyl phosphate. ATP + 3-Phospho-D-glycerate <=> ADP + 3-Phospho-D-glyceroyl phosphate (R01512, EC 2.7.2.3). Catalysed by phosphoglycerate kinase: CKR_2988.
(3) 3-Phospho-D-glyceroyl phosphate <=> D-Glyceraldehyde 3-phosphate. D-Glyceraldehyde 3-phosphate + Orthophosphate + NAD+ <=> 3-Phospho-D-glyceroyl phosphate + NADH + H+ (R01061, EC 1.2.1.12, 1.2.1.59). Catalysed by glyceraldehyde 3-phosphate dehydrogenase (phosphorylating): CKR_2989; glyceraldehyde-3-phosphate dehydrogenase (NAD(P)+) (phosphorylating): CKR_1352. Alternatively: D-Glyceraldehyde 3-phosphate + Orthophosphate + NADP+ <=> 3-Phospho-D-glyceroyl phosphate + NADPH + H+ (R01063, EC 1.2.1.59). Catalysed by glyceraldehyde-3-phosphate dehydrogenase (NAD(P)+) (phosphorylating): CKR_1352.
(4) D-Glyceraldehyde 3-phosphate <=> Glycerone phosphate (R01015, EC 5.3.1.1). Catalysed by triosephosphate isomerase (TIM): CKR_2987.
(5) D-Glyceraldehyde 3-phosphate + Glycerone phosphate <=> D-Fructose 1,6-bisphosphate. D-Fructose 1,6-bisphosphate <=> Glycerone phosphate + D-Glyceraldehyde 3-phosphate (R01068, EC 4.1.2.13). Catalysed by fructose-bisphosphate aldolase, class II: CKR_3178.
(6) D-Fructose 1,6-bisphosphate <=> D-Fructose 6-phosphate. D-Fructose 1,6-bisphosphate + H2O <=> D-Fructose 6-phosphate + Orthophosphate (R00762, EC 3.1.3.11). Catalysed by fructose-1,6-bisphosphatase III: CKR_0716.
(7) D-Fructose 6-phosphate + D-Glyceraldehyde 3-phosphate <=> D-Erythrose 4-phosphate + D-Xylulose 5-phosphate. Reaction R01067 (CKR_3156, CKR_3157), as in step 1 of module M00007.
(8) D-Erythrose 4-phosphate + Glycerone phosphate <=> Sedoheptulose 1,7-bisphosphate. Sedoheptulose 1,7-bisphosphate <=> Glycerone phosphate + D-Erythrose 4-phosphate (R01829, EC 4.1.2.13). Catalysed by fructose-bisphosphate aldolase, class II: CKR_3178.
(9) From the product of step 7: D-Erythrose 4-phosphate + D-Fructose 6-phosphate <=> Sedoheptulose 7-phosphate + D-Glyceraldehyde 3-phosphate. Reaction R08575 (CKR_0902), as in step 2 of module M00007.
(10) From the product of step 8: Sedoheptulose 1,7-bisphosphate <=> Sedoheptulose 7-phosphate. Reaction R01845. No gene is listed for this step.
(11) Sedoheptulose 7-phosphate + D-Glyceraldehyde 3-phosphate <=> D-Ribose 5-phosphate + D-Xylulose 5-phosphate. Reaction R01641 (CKR_3156, CKR_3157), as in step 3 of module M00007.
(12) D-Ribose 5-phosphate <=> D-Ribulose 5-phosphate. Reaction R01056 (CKR_3268), as in step 5 of module M00007.
(13) From the product of step 11: D-Xylulose 5-phosphate <=> D-Ribulose 5-phosphate. Reaction R01529 (CKR_1273), as in step 4 of module M00007.
(14) D-Ribulose 5-phosphate <=> D-Ribulose 1,5-bisphosphate. Reaction R01523. No gene is listed for this step.

Pentose phosphate pathway (Pentose phosphate cycle) (module M00004, partly present)
(1) beta-D-Glucose 6-phosphate <=> D-Glucono-1,5-lactone 6-phosphate. Reaction R02736 or R10907. No gene is listed for this step.
(2) D-Glucono-1,5-lactone 6-phosphate <=> 6-Phospho-D-gluconate. Reaction R02035. No gene is listed for this step.
(3) 6-Phospho-D-gluconate <=> D-Ribulose 5-phosphate. Reaction R01528 or R10221. No gene is listed for this step.
(4) D-Ribulose 5-phosphate <=> D-Xylulose 5-phosphate. Reaction R01529 (CKR_1273), as in step 4 of module M00007.
(5) From the product of step 3: D-Ribulose 5-phosphate <=> D-Ribose 5-phosphate. Reaction R01056 (CKR_3268), as in step 5 of module M00007.
(6) D-Ribose 5-phosphate + D-Xylulose 5-phosphate <=> Sedoheptulose 7-phosphate + D-Glyceraldehyde 3-phosphate. Reaction R01641 (CKR_3156, CKR_3157), as in step 3 of module M00007.
(7) Sedoheptulose 7-phosphate + D-Glyceraldehyde 3-phosphate <=> D-Erythrose 4-phosphate + D-Fructose 6-phosphate. Reaction R08575 (CKR_0902), as in step 2 of module M00007.
(8) D-Erythrose 4-phosphate + D-Xylulose 5-phosphate <=> D-Fructose 6-phosphate + D-Glyceraldehyde 3-phosphate. Reaction R01067 (CKR_3156, CKR_3157), as in step 1 of module M00007.
(9) D-Fructose 6-phosphate <=> alpha-D-Glucose 6-phosphate. alpha-D-Glucose 6-phosphate <=> D-Fructose 6-phosphate (R13199, EC 5.3.1.9). Catalysed by glucose-6-phosphate isomerase: CKR_3079.
(10) alpha-D-Glucose 6-phosphate <=> beta-D-Glucose 6-phosphate (R02739, EC 5.3.1.9). Catalysed by glucose-6-phosphate isomerase: CKR_3079.

Assimilatory sulfate reduction, sulfate => H2S (module M00176, partly present)
(1) Sulfate <=> Adenylyl sulfate. ATP + Sulfate <=> Diphosphate + Adenylyl sulfate (R00529, EC 2.7.7.4). Catalysed by bifunctional enzyme CysN/CysC: CKR_1667; sulfate adenylyltransferase subunit 2: CKR_1668.
(2) Adenylyl sulfate <=> 3'-Phosphoadenylyl sulfate. ATP + Adenylyl sulfate <=> ADP + 3'-Phosphoadenylyl sulfate (R00509, EC 2.7.1.25). Catalysed by adenylylsulfate kinase: CKR_1671; bifunctional enzyme CysN/CysC: CKR_1667.
(3) 3'-Phosphoadenylyl sulfate <=> Sulfite. Reaction R02021. No gene is listed for this step.
(4) Sulfite <=> Hydrogen sulfide. Hydrogen sulfide + 3 NADP+ + 3 H2O <=> Sulfite + 3 NADPH + 3 H+ (R00858, EC 1.8.1.2). Catalysed by anaerobic sulfite reductase subunit C: CKR_0846. Alternatively: Hydrogen sulfide + 6 Oxidized ferredoxin + 3 H2O <=> Sulfite + 6 Reduced ferredoxin + 6 H+ (R00859, EC 1.8.7.1). Catalysed by sulfite reductase (ferredoxin): CKR_1680.

Further reactions
* Acetyl-CoA <=> Malonyl-CoA. ATP + Acetyl-CoA + HCO3- <=> ADP + Orthophosphate + Malonyl-CoA (R00742, EC 6.4.1.2). Catalysed by acetyl-CoA carboxylase, biotin carboxylase subunit: CKR_0086; acetyl-CoA carboxylase carboxyl transferase subunit alpha: CKR_0088; acetyl-CoA carboxylase carboxyl transferase subunit beta: CKR_0087; acetyl-CoA carboxylase biotin carboxyl carrier protein: CKR_0084.
* Succinate <=> Fumarate. Quinone + Succinate <=> Hydroquinone + Fumarate (R02164, EC 1.3.5.1). Catalysed by succinate dehydrogenase iron-sulfur subunit: CKR_0692.
* Fumarate <=> (S)-Malate. (S)-Malate <=> Fumarate + H2O (R01082, EC 4.2.1.2). Catalysed by fumarate hydratase subunit alpha: CKR_0254; fumarate hydratase subunit beta: CKR_0255.
* 4-Hydroxybutyryl-CoA <=> Crotonoyl-CoA. 4-Hydroxybutyryl-CoA <=> Crotonoyl-CoA + H2O (R10782, EC 4.2.1.120). Catalysed by 4-hydroxybutyryl-CoA dehydratase / vinylacetyl-CoA-Delta-isomerase: CKR_2668.
* Acetoacetyl-CoA <=> Acetyl-CoA. 2 Acetyl-CoA <=> CoA + Acetoacetyl-CoA (R00238, EC 2.3.1.9). Catalysed by acetyl-CoA C-acetyltransferase: CKR_3261, CKR_3262, CKR_3263.
* 2-Hydroxymuconate <=> gamma-Oxalocrotonate (R03966, EC 5.3.2.6). Catalysed by 4-oxalocrotonate tautomerase: CKR_2539.
* Acetaldehyde <=> Acetyl-CoA. Acetaldehyde + CoA + NAD+ <=> Acetyl-CoA + NADH + H+ (R00228, EC 1.2.1.10). Catalysed by acetaldehyde dehydrogenase (acetylating): CKR_0977, CKR_0979; acetaldehyde dehydrogenase / alcohol dehydrogenase: CKR_0980, CKR_1499.
* 2-Hydroxy-5-methyl-cis,cis-muconate <=> 2-Oxo-5-methyl-cis-muconate (R05389, EC 5.3.2.6). Catalysed by 4-oxalocrotonate tautomerase: CKR_2539.
* Acetyl-CoA <=> Pyruvate. 2 Reduced ferredoxin + Acetyl-CoA + CO2 + 2 H+ <=> 2 Oxidized ferredoxin + Pyruvate + CoA (R01196, EC 1.2.7.1). Catalysed by pyruvate ferredoxin oxidoreductase alpha subunit: CKR_2647; pyruvate ferredoxin oxidoreductase beta subunit: CKR_2646; pyruvate ferredoxin oxidoreductase delta subunit: CKR_2648; pyruvate ferredoxin oxidoreductase gamma subunit: CKR_2649; pyruvate-ferredoxin/flavodoxin oxidoreductase: CKR_1877, CKR_2945.
* Acetyl-CoA <=> Pyruvate. Pyruvate + CoA + Oxidized flavodoxin <=> Acetyl-CoA + CO2 + Reduced flavodoxin (R10866, EC 1.2.8.1). Catalysed by pyruvate-ferredoxin/flavodoxin oxidoreductase: CKR_1877, CKR_2945.
* Pyruvate <=> Phosphoenolpyruvate. ATP + Pyruvate + Orthophosphate <=> AMP + Phosphoenolpyruvate + Diphosphate (R00206, EC 2.7.9.1). Catalysed by pyruvate, orthophosphate dikinase: CKR_0833.
* Pyruvate <=> Oxaloacetate. ATP + Pyruvate + HCO3- <=> ADP + Orthophosphate + Oxaloacetate (R00344, EC 6.4.1.1). Catalysed by pyruvate carboxylase: CKR_0392.
* 2-Oxoglutarate <=> Isocitrate. Isocitrate + NADP+ <=> 2-Oxoglutarate + CO2 + NADPH + H+ (R00267, EC 1.1.1.42). Catalysed by isocitrate dehydrogenase: CKR_0483.
* Isocitrate <=> cis-Aconitate. Isocitrate <=> cis-Aconitate + H2O (R01900, EC 4.2.1.3). Catalysed by aconitate hydratase: CKR_0878.
* cis-Aconitate <=> Citrate. Citrate <=> cis-Aconitate + H2O (R01325, EC 4.2.1.3). Catalysed by aconitate hydratase: CKR_0878.
* (R)-3-Hydroxybutanoyl-CoA <=> Crotonoyl-CoA. (R)-3-Hydroxybutanoyl-CoA <=> Crotonoyl-CoA + H2O (R03027, EC 4.2.1.55). Catalysed by 3-hydroxybutyryl-CoA dehydratase: CKR_2670.
* Oxaloacetate + Acetyl-CoA <=> Citrate. Citrate + CoA <=> Acetyl-CoA + H2O + Oxaloacetate (R00351, EC 2.3.3.1, 2.3.3.3, 2.3.3.5). Catalysed by citrate synthase: CKR_0034; citrate (Re)-synthase: CKR_0877.
* Isocitrate <=> Oxalosuccinate. Isocitrate + NADP+ <=> Oxalosuccinate + NADPH + H+ (R01899, EC 1.1.1.42). Catalysed by isocitrate dehydrogenase: CKR_0483.
* Oxalosuccinate <=> 2-Oxoglutarate. Oxalosuccinate <=> 2-Oxoglutarate + CO2 (R00268, EC 1.1.1.42). Catalysed by isocitrate dehydrogenase: CKR_0483.
* 2-Oxoglutarate <=> L-Glutamate. L-Glutamate + NADP+ + H2O <=> 2-Oxoglutarate + Ammonia + NADPH + H+ (R00248, EC 1.4.1.13, 1.4.1.4). Catalysed by glutamate dehydrogenase (NADP+): CKR_2695; glutamate synthase (NADPH) small chain: CKR_0405, CKR_1504.
* L-Glutamate <=> L-threo-3-Methylaspartate. L-threo-3-Methylaspartate <=> L-Glutamate (R00262, EC 5.4.99.1). Catalysed by methylaspartate mutase epsilon subunit: CKR_0253.
* 5-Aminopentanoate <=> 5-Oxopentanoate. 5-Aminopentanoate + 2-Oxoglutarate <=> 5-Oxopentanoate + L-Glutamate (R02274, EC 2.6.1.48). Catalysed by 4-aminobutyrate aminotransferase / (S)-3-amino-2-methylpropionate transaminase / 5-aminovalerate transaminase: CKR_1808, CKR_2759.
* Glycine <=> L-Serine. 5,10-Methylenetetrahydrofolate + Glycine + H2O <=> Tetrahydrofolate + L-Serine (R00945, EC 2.1.2.1). Catalysed by glycine hydroxymethyltransferase: CKR_1180.
* 2-Phospho-D-glycerate <=> Phosphoenolpyruvate. 2-Phospho-D-glycerate <=> Phosphoenolpyruvate + H2O (R00658, EC 4.2.1.11). Catalysed by enolase 1/2/3: CKR_2985.
* (3S)-3-Hydroxyadipyl-CoA <=> 3-Oxoadipyl-CoA. (3S)-3-Hydroxyadipyl-CoA + NAD+ <=> 3-Oxoadipyl-CoA + NADH + H+ (R06941, EC 1.1.1.157). Catalysed by 3-hydroxybutyryl-CoA dehydrogenase: CKR_0403.
* CO2 <=> CO. CO + H2O + 2 Oxidized ferredoxin <=> CO2 + 2 Reduced ferredoxin + 2 H+ (R07157, EC 1.2.7.4). Catalysed by anaerobic carbon-monoxide dehydrogenase catalytic subunit: CKR_1887.
* CO2 <=> Formate. CO2 + Hydrogen <=> Formate (R12754, EC 1.17.98.5, 1.17.98.-). Catalysed by iron hydrogenase HydA2: CKR_0754.
* Formate + Tetrahydrofolate <=> 10-Formyltetrahydrofolate. Tetrahydrofolate + Formate + ATP <=> ADP + Orthophosphate + 10-Formyltetrahydrofolate (R00943, EC 6.3.4.3). Catalysed by formate--tetrahydrofolate ligase: CKR_0385.
* 10-Formyltetrahydrofolate <=> 5,10-Methenyltetrahydrofolate. 5,10-Methenyltetrahydrofolate + H2O <=> 10-Formyltetrahydrofolate + H+ (R01655, EC 3.5.4.9). Catalysed by methylenetetrahydrofolate dehydrogenase (NADP+) / methenyltetrahydrofolate cyclohydrolase: CKR_0387.
* 5,10-Methenyltetrahydrofolate <=> 5,10-Methylenetetrahydrofolate. 5,10-Methylenetetrahydrofolate + NADP+ <=> 5,10-Methenyltetrahydrofolate + NADPH (R01220, EC 1.5.1.5). Catalysed by methylenetetrahydrofolate dehydrogenase (NADP+) / methenyltetrahydrofolate cyclohydrolase: CKR_0387.
* 5,10-Methylenetetrahydrofolate <=> 5-Methyltetrahydrofolate. 5-Methyltetrahydrofolate + NAD+ <=> 5,10-Methylenetetrahydrofolate + NADH + H+ (R07168, EC 1.5.1.54). Catalysed by methionine synthase / methylenetetrahydrofolate reductase (NADH): CKR_1635.
* (2R)-O-Phospho-3-sulfolactate <=> (2R)-3-Sulfolactate. (2R)-O-Phospho-3-sulfolactate + H2O <=> (2R)-3-Sulfolactate + Orthophosphate (R05789, EC 3.1.3.71). Catalysed by 2-phosphosulfolactate phosphatase: CKR_0113.
* (2R)-3-Sulfolactate <=> 3-Sulfopyruvate. (2R)-3-Sulfolactate + NAD+ <=> 3-Sulfopyruvate + NADH + H+ (R07136, EC 1.1.1.337). Catalysed by L-2-hydroxycarboxylate dehydrogenase (NAD+): CKR_2460.
* L-Aspartate <=> 4-Phospho-L-aspartate. ATP + L-Aspartate <=> ADP + 4-Phospho-L-aspartate (R00480, EC 2.7.2.4). Catalysed by aspartate kinase: CKR_0535, CKR_1335.
* 4-Phospho-L-aspartate <=> L-Aspartate 4-semialdehyde. L-Aspartate 4-semialdehyde + Orthophosphate + NADP+ <=> 4-Phospho-L-aspartate + NADPH + H+ (R02291, EC 1.2.1.11). Catalysed by aspartate-semialdehyde dehydrogenase: CKR_2840.
* D-Fructose 6-phosphate <=> D-Fructose 1,6-bisphosphate. ATP + D-Fructose 6-phosphate <=> ADP + D-Fructose 1,6-bisphosphate (R00756, EC 2.7.1.11). Catalysed by 6-phosphofructokinase 1: CKR_3138.
* Oxaloacetate <=> Phosphoenolpyruvate. ATP + Oxaloacetate <=> ADP + Phosphoenolpyruvate + CO2 (R00341, EC 4.1.1.49). Catalysed by phosphoenolpyruvate carboxykinase (ATP): CKR_2394.
* Adenylyl sulfate <=> Sulfite. AMP + Sulfite + FAD <=> Adenylyl sulfate + FADH2 (R08553, EC 1.8.99.2). Catalysed by adenylylsulfate reductase, subunit A: CKR_1670; adenylylsulfate reductase, subunit B: CKR_1669.
* Acetaldehyde <=> Acetate. Acetaldehyde + NAD+ + H2O <=> Acetate + NADH + H+ (R00710, EC 1.2.1.3). Catalysed by aldehyde dehydrogenase (NAD+): CKR_1943.
* Acetylene <=> Ethylene. Acetylene + Reduced ferredoxin + 2 H+ + ATP + H2O <=> Ethylene + Oxidized ferredoxin + ADP + Orthophosphate (R05496, EC 1.18.6.1). Catalysed by nitrogenase delta subunit: CKR_0321; nitrogenase molybdenum-iron protein alpha chain: CKR_0320, CKR_0464, CKR_0741, CKR_0938, CKR_0946, CKR_0947, CKR_2723; nitrogenase iron protein NifH: CKR_0937, CKR_0949, CKR_2175, CKR_2726; nitrogenase molybdenum-iron protein beta chain: CKR_0322, CKR_0742, CKR_0939, CKR_0948, CKR_0952, CKR_2722, CKR_3242.
* Glycolate <=> Glyoxylate. Glycolate + Oxygen <=> Glyoxylate + Hydrogen peroxide (R00475, EC 1.1.3.15). Catalysed by glycolate dehydrogenase FAD-linked subunit: CKR_1654, CKR_3102.
* Glycolate <=> Glyoxylate. Glycolate + Acceptor <=> Glyoxylate + Reduced acceptor (R00476, EC 1.1.99.14). Catalysed by glycolate dehydrogenase FAD-linked subunit: CKR_1654, CKR_3102.
* Succinate <=> Succinyl-CoA. Succinyl-CoA + Acetate <=> Acetyl-CoA + Succinate (R10343, EC 2.8.3.18). Catalysed by succinyl-CoA:acetate CoA-transferase: CKR_2664.
* Pyruvate <=> Phosphoenolpyruvate. ATP + Pyruvate <=> ADP + Phosphoenolpyruvate (R00200, EC 2.7.1.40). Catalysed by pyruvate kinase: CKR_3137.
* Pyruvate <=> Acetyl-CoA. Pyruvate + CoA + NAD+ <=> Acetyl-CoA + CO2 + NADH + H+ (R00209, EC 1.2.1.104). Catalysed by dihydrolipoyl dehydrogenase: CKR_1642, CKR_1997; pyruvate dehydrogenase E2 component (dihydrolipoyllysine-residue acetyltransferase): CKR_1998.
* Pyruvate <=> Acetyl-CoA. Acetyl-CoA + Formate <=> CoA + Pyruvate (R00212, EC 2.3.1.54). Catalysed by formate C-acetyltransferase: CKR_1008.
* (S)-3-Hydroxybutanoyl-CoA <=> Acetoacetyl-CoA. (S)-3-Hydroxybutanoyl-CoA + NADP+ <=> Acetoacetyl-CoA + NADPH + H+ (R01976, EC 1.1.1.157). Catalysed by 3-hydroxybutyryl-CoA dehydrogenase: CKR_0403.
* L-Glutamate <=> L-Glutamine. 2 L-Glutamate + 2 Oxidized ferredoxin <=> L-Glutamine + 2-Oxoglutarate + 2 Reduced ferredoxin + 2 H+ (R00021, EC 1.4.7.1). Catalysed by glutamate synthase (ferredoxin): CKR_1505.
* L-Glutamate <=> L-Glutamine. 2 L-Glutamate + NADP+ <=> L-Glutamine + 2-Oxoglutarate + NADPH + H+ (R00114, EC 1.4.1.13). Catalysed by glutamate synthase (NADPH) small chain: CKR_0405, CKR_1504.
* 2-Oxoglutarate <=> Succinyl-CoA. 2-Oxoglutarate + CoA + NAD+ <=> Succinyl-CoA + CO2 + NADH + H+ (R08549, EC 1.2.1.105). Catalysed by dihydrolipoyl dehydrogenase: CKR_1642, CKR_1997.
* 4-Aminobutanoate <=> Succinate semialdehyde. 4-Aminobutanoate + 2-Oxoglutarate <=> Succinate semialdehyde + L-Glutamate (R01648, EC 2.6.1.19). Catalysed by 4-aminobutyrate aminotransferase / (S)-3-amino-2-methylpropionate transaminase / 5-aminovalerate transaminase: CKR_1808, CKR_2759.
* L-Glutamate <=> L-Glutamyl-tRNA(Glu). tRNA(Glu) + L-Glutamate + ATP <=> L-Glutamyl-tRNA(Glu) + Diphosphate + AMP (R05578, EC 6.1.1.17). Catalysed by glutamyl-tRNA synthetase: CKR_1351.
* L-Glutamyl-tRNA(Glu) <=> (S)-4-Amino-5-oxopentanoate. L-Glutamyl-tRNA(Glu) + NADPH + H+ <=> (S)-4-Amino-5-oxopentanoate + tRNA(Glu) + NADP+ (R04109, EC 1.2.1.70). Catalysed by glutamyl-tRNA reductase: CKR_0583.
* (S)-4-Amino-5-oxopentanoate <=> 5-Aminolevulinate. 5-Aminolevulinate <=> (S)-4-Amino-5-oxopentanoate (R02272, EC 5.4.3.8). Catalysed by glutamate-1-semialdehyde 2,1-aminomutase: CKR_0584.
* 5-Aminolevulinate <=> Porphobilinogen. 2 5-Aminolevulinate <=> Porphobilinogen + 2 H2O (R00036, EC 4.2.1.24). Catalysed by porphobilinogen synthase: CKR_0635.
* Porphobilinogen <=> Hydroxymethylbilane. 4 Porphobilinogen + H2O <=> Hydroxymethylbilane + 4 Ammonia (R00084, EC 2.5.1.61). Catalysed by hydroxymethylbilane synthase: CKR_0640.
* Hydroxymethylbilane <=> Uroporphyrinogen III. Hydroxymethylbilane <=> Uroporphyrinogen III + H2O (R03165, EC 4.2.1.75). Catalysed by uroporphyrinogen III methyltransferase / synthase: CKR_0641.
* Uroporphyrinogen III <=> Precorrin 2. 2 S-Adenosyl-L-methionine + Uroporphyrinogen III <=> 2 S-Adenosyl-L-homocysteine + Precorrin 2 (R03194, EC 2.1.1.107). Catalysed by uroporphyrinogen III methyltransferase / synthase: CKR_0641.
* 3-Phospho-D-glycerate <=> 3-Phosphonooxypyruvate. 3-Phospho-D-glycerate + NAD+ <=> 3-Phosphonooxypyruvate + NADH + H+ (R01513, EC 1.1.1.95). Catalysed by D-3-phosphoglycerate dehydrogenase / 2-oxoglutarate reductase: CKR_0381, CKR_1807, CKR_3370.
* D-Ribose 5-phosphate <=> 5-Phospho-alpha-D-ribose 1-diphosphate. ATP + D-Ribose 5-phosphate <=> AMP + 5-Phospho-alpha-D-ribose 1-diphosphate (R01049, EC 2.7.6.1). Catalysed by ribose-phosphate pyrophosphokinase: CKR_0122.
* L-Serine <=> O-Acetyl-L-serine. L-Serine + Acetyl-CoA <=> O-Acetyl-L-serine + CoA (R00586, EC 2.3.1.30). Catalysed by serine O-acetyltransferase: CKR_3017.
* Hydrogen sulfide + O-Acetyl-L-serine <=> Acetate + L-Cysteine. O-Acetyl-L-serine + Hydrogen sulfide <=> L-Cysteine + Acetate (R00897, EC 2.5.1.47). Catalysed by cysteine synthase: CKR_0907, CKR_3018.
* L-Serine <=> 5,10-Methylenetetrahydromethanopterin. L-Serine + 5,6,7,8-Tetrahydromethanopterin <=> 5,10-Methylenetetrahydromethanopterin + Glycine + H2O (R09099, EC 2.1.2.1). Catalysed by glycine hydroxymethyltransferase: CKR_1180.
* 2-Phospho-D-glycerate <=> 3-Phospho-D-glycerate (R01518, EC 5.4.2.12). Catalysed by 2,3-bisphosphoglycerate-independent phosphoglycerate mutase: CKR_2986.
* alpha-D-Glucose 6-phosphate <=> beta-D-Fructose 6-phosphate (R02740, EC 5.3.1.9). Catalysed by glucose-6-phosphate isomerase: CKR_3079.
* L-Aspartate 4-semialdehyde <=> (2S,4S)-4-Hydroxy-2,3,4,5-tetrahydrodipicolinate. L-Aspartate 4-semialdehyde + Pyruvate <=> (2S,4S)-4-Hydroxy-2,3,4,5-tetrahydrodipicolinate + H2O (R10147, EC 4.3.3.7). Catalysed by 4-hydroxy-tetrahydrodipicolinate synthase: CKR_2839.
* Ammonia <=> L-Glutamine. ATP + L-Glutamate + Ammonia <=> ADP + Orthophosphate + L-Glutamine (R00253, EC 6.3.1.2). Catalysed by glutamine synthetase: CKR_0105.
* 3'-Phosphoadenylyl sulfate <=> Adenylyl sulfate. 3'-Phosphoadenylyl sulfate + H2O <=> Adenylyl sulfate + Orthophosphate (R00508, EC 3.1.3.7). Catalysed by bifunctional oligoribonuclease and PAP phosphatase NrnA: CKR_1328.
* Hydrogen sulfide <=> Sulfite. Sulfite + 3 NADH + 3 H+ <=> Hydrogen sulfide + 3 NAD+ + 3 H2O (R10146). Catalysed by anaerobic sulfite reductase subunit C: CKR_0846.
* Nitrogen <=> Ammonia. 16 ATP + Nitrogen + 8 Reduced ferredoxin + 8 H+ + 16 H2O <=> 16 Orthophosphate + 16 ADP + 8 Oxidized ferredoxin + 2 Ammonia + Hydrogen (R05185, EC 1.18.6.1). Catalysed by nitrogenase delta subunit: CKR_0321; nitrogenase molybdenum-iron protein alpha chain: CKR_0320, CKR_0464, CKR_0741, CKR_0938, CKR_0946, CKR_0947, CKR_2723; nitrogenase iron protein NifH: CKR_0937, CKR_0949, CKR_2175, CKR_2726; nitrogenase molybdenum-iron protein beta chain: CKR_0322, CKR_0742, CKR_0939, CKR_0948, CKR_0952, CKR_2722, CKR_3242.
* D-Glucose 1-phosphate <=> UDP-glucose. UTP + D-Glucose 1-phosphate <=> Diphosphate + UDP-glucose (R00289, EC 2.7.7.9). Catalysed by UTP--glucose-1-phosphate uridylyltransferase: CKR_2816, CKR_2971.
* UDP-glucose <=> UDP-glucuronate. UDP-glucose + H2O + 2 NAD+ <=> UDP-glucuronate + 2 NADH + 2 H+ (R00286, EC 1.1.1.22). Catalysed by UDPglucose 6-dehydrogenase: CKR_1838.
* Ethanol <=> Acetaldehyde. Ethanol + NAD+ <=> Acetaldehyde + NADH + H+ (R00754, EC 1.1.1.1). Catalysed by acetaldehyde dehydrogenase / alcohol dehydrogenase: CKR_0980, CKR_1499; alcohol dehydrogenase: CKR_0970, CKR_2624, CKR_2631, CKR_2650, CKR_3030.
* D-Fructose 1-phosphate <=> Glycerone phosphate. D-Fructose 1-phosphate <=> Glycerone phosphate + D-Glyceraldehyde (R02568, EC 4.1.2.13). Catalysed by fructose-bisphosphate aldolase, class II: CKR_3178.
* beta-D-Glucose <=> beta-D-Glucose 6-phosphate. ATP + beta-D-Glucose <=> ADP + beta-D-Glucose 6-phosphate (R01600, EC 2.7.1.2). Catalysed by glucokinase: CKR_1485.
* alpha-D-Glucose <=> alpha-D-Glucose 6-phosphate. ATP + alpha-D-Glucose <=> ADP + alpha-D-Glucose 6-phosphate (R01786, EC 2.7.1.2). Catalysed by glucokinase: CKR_1485.
* D-Glucose 1-phosphate <=> alpha-D-Glucose 6-phosphate (R00959, EC 5.4.2.2). Catalysed by phosphoglucomutase: CKR_2818.
* Butanal <=> Butanoyl-CoA. Butanal + CoA + NAD+ <=> Butanoyl-CoA + NADH + H+ (R01172, EC 1.2.1.10). Catalysed by acetaldehyde dehydrogenase (acetylating): CKR_0977, CKR_0979; acetaldehyde dehydrogenase / alcohol dehydrogenase: CKR_0980, CKR_1499.
* Butanoyl-CoA <=> Crotonoyl-CoA. Butanoyl-CoA + FAD <=> FADH2 + Crotonoyl-CoA (R01175, EC 1.3.8.1). Catalysed by butyryl-CoA dehydrogenase: CKR_0400.
* L-Homoserine <=> O-Phospho-L-homoserine. ATP + L-Homoserine <=> ADP + O-Phospho-L-homoserine (R01771, EC 2.7.1.39). Catalysed by homoserine kinase: CKR_0773.
* O-Phospho-L-homoserine <=> L-Threonine. O-Phospho-L-homoserine + H2O <=> L-Threonine + Orthophosphate (R01466, EC 4.2.3.1). Catalysed by threonine synthase: CKR_0626.
* L-Threonine <=> Glycine. L-Threonine <=> Glycine + Acetaldehyde (R00751, EC 4.1.2.48). Catalysed by threonine aldolase: CKR_2428.
* L-Homoserine <=> L-Aspartate 4-semialdehyde. L-Homoserine + NAD+ <=> L-Aspartate 4-semialdehyde + NADH + H+ (R01773, EC 1.1.1.3). Catalysed by homoserine dehydrogenase: CKR_0772, CKR_1006.
* L-Homoserine <=> L-Aspartate 4-semialdehyde. L-Homoserine + NADP+ <=> L-Aspartate 4-semialdehyde + NADPH + H+ (R01775, EC 1.1.1.3). Catalysed by homoserine dehydrogenase: CKR_0772, CKR_1006.
* L-Homoserine <=> O-Succinyl-L-homoserine. Succinyl-CoA + L-Homoserine <=> CoA + O-Succinyl-L-homoserine (R01777, EC 2.3.1.46). Catalysed by homoserine O-succinyltransferase/O-acetyltransferase: CKR_1496, CKR_1516.
* (S)-Lactate <=> Pyruvate. (S)-Lactate + NAD+ <=> Pyruvate + NADH + H+ (R00703, EC 1.1.1.27). Catalysed by L-lactate dehydrogenase: CKR_1277.
* LL-2,6-Diaminoheptanedioate <=> meso-2,6-Diaminoheptanedioate (R02735, EC 5.1.1.7). Catalysed by diaminopimelate epimerase: CKR_1101.
* meso-2,6-Diaminoheptanedioate <=> L-Lysine. meso-2,6-Diaminoheptanedioate <=> L-Lysine + CO2 (R00451, EC 4.1.1.20). Catalysed by diaminopimelate decarboxylase: CKR_0536.
* 2-Carboxy-2,5-dihydro-5-oxofuran-2-acetate <=> 2-Oxo-2,3-dihydrofuran-5-acetate. 2-Carboxy-2,5-dihydro-5-oxofuran-2-acetate <=> 2-Oxo-2,3-dihydrofuran-5-acetate + CO2 (R03470, EC 4.1.1.44). Catalysed by 4-carboxymuconolactone decarboxylase: CKR_2214.
* D-Allose 6-phosphate <=> D-Allulose 6-phosphate (R09030, EC 5.3.1.6). Catalysed by ribose 5-phosphate isomerase B: CKR_3268.
* 2,3,4,5-Tetrahydrodipicolinate <=> (2S,4S)-4-Hydroxy-2,3,4,5-tetrahydrodipicolinate. 2,3,4,5-Tetrahydrodipicolinate + NAD+ + H2O <=> (2S,4S)-4-Hydroxy-2,3,4,5-tetrahydrodipicolinate + NADH + H+ (R04198, EC 1.17.1.8). Catalysed by 4-hydroxy-tetrahydrodipicolinate reductase: CKR_2490, CKR_2838.
* 2,3,4,5-Tetrahydrodipicolinate <=> (2S,4S)-4-Hydroxy-2,3,4,5-tetrahydrodipicolinate. 2,3,4,5-Tetrahydrodipicolinate + NADP+ + H2O <=> (2S,4S)-4-Hydroxy-2,3,4,5-tetrahydrodipicolinate + NADPH + H+ (R04199, EC 1.17.1.8). Catalysed by 4-hydroxy-tetrahydrodipicolinate reductase: CKR_2490, CKR_2838.
* 2,3,4,5-Tetrahydrodipicolinate <=> N-Succinyl-2-L-amino-6-oxoheptanedioate. Succinyl-CoA + 2,3,4,5-Tetrahydrodipicolinate + H2O <=> CoA + N-Succinyl-2-L-amino-6-oxoheptanedioate (R04365, EC 2.3.1.117). Catalysed by 2,3,4,5-tetrahydropyridine-2,6-dicarboxylate N-succinyltransferase: CKR_2844.
* N-Succinyl-LL-2,6-diaminoheptanedioate <=> N-Succinyl-2-L-amino-6-oxoheptanedioate. N-Succinyl-LL-2,6-diaminoheptanedioate + 2-Oxoglutarate <=> N-Succinyl-2-L-amino-6-oxoheptanedioate + L-Glutamate (R04475, EC 2.6.1.17). Catalysed by acetylornithine/N-succinyldiaminopimelate aminotransferase: CKR_1447.
* Chloroacetaldehyde <=> Chloroacetic acid. Chloroacetaldehyde + NAD+ + H2O <=> Chloroacetic acid + NADH + H+ (R05286, EC 1.2.1.3). Catalysed by aldehyde dehydrogenase (NAD+): CKR_1943.
* trans-3-Chloro-2-propene-1-ol <=> trans-3-Chloroallyl aldehyde. trans-3-Chloro-2-propene-1-ol + NAD+ <=> trans-3-Chloroallyl aldehyde + NADH + H+ (R05233, EC 1.1.1.1). Catalysed by acetaldehyde dehydrogenase / alcohol dehydrogenase: CKR_0980, CKR_1499; alcohol dehydrogenase: CKR_0970, CKR_2624, CKR_2631, CKR_2650, CKR_3030.
* trans-3-Chloroallyl aldehyde <=> trans-3-Chloroacrylic acid. trans-3-Chloroallyl aldehyde + H2O <=> trans-3-Chloroacrylic acid + 2 H+ (R05237, EC 1.2.1.3). Catalysed by aldehyde dehydrogenase (NAD+): CKR_1943.
* cis-3-Chloro-2-propene-1-ol <=> cis-3-Chloroallyl aldehyde. cis-3-Chloro-2-propene-1-ol + NAD+ <=> cis-3-Chloroallyl aldehyde + NADH + H+ (R05234, EC 1.1.1.1). Catalysed by acetaldehyde dehydrogenase / alcohol dehydrogenase: CKR_0980, CKR_1499; alcohol dehydrogenase: CKR_0970, CKR_2624, CKR_2631, CKR_2650, CKR_3030.
* cis-3-Chloroallyl aldehyde <=> cis-3-Chloroacrylic acid. cis-3-Chloroallyl aldehyde + H2O <=> cis-3-Chloroacrylic acid + 2 H+ (R05238, EC 1.2.1.3). Catalysed by aldehyde dehydrogenase (NAD+): CKR_1943.
* Phenylpropanoate <=> trans-Cinnamate. Phenylpropanoate + NAD+ <=> trans-Cinnamate + NADH + H+ (R02252, EC 1.3.1.31). Catalysed by 2-enoate reductase: CKR_0664.
* 1-Hydroxymethylnaphthalene <=> 1-Naphthaldehyde. 1-Hydroxymethylnaphthalene + NAD+ <=> 1-Naphthaldehyde + NADH + H+ (R06917, EC 1.1.1.1). Catalysed by acetaldehyde dehydrogenase / alcohol dehydrogenase: CKR_0980, CKR_1499; alcohol dehydrogenase: CKR_0970, CKR_2624, CKR_2631, CKR_2650, CKR_3030.
* (2-Naphthyl)methanol <=> 2-Naphthaldehyde. (2-Naphthyl)methanol + NAD+ <=> 2-Naphthaldehyde + NADH + H+ (R06927, EC 1.1.1.1). Catalysed by acetaldehyde dehydrogenase / alcohol dehydrogenase: CKR_0980, CKR_1499; alcohol dehydrogenase: CKR_0970, CKR_2624, CKR_2631, CKR_2650, CKR_3030.
* Phenylacetonitrile <=> Phenylacetic acid. Phenylacetonitrile + 2 H2O <=> Phenylacetic acid + Ammonia (R07855, EC 3.5.5.1). Catalysed by nitrilase: CKR_1770.
* Benzonitrile <=> Benzoate. Benzonitrile + 2 H2O <=> Benzoate + Ammonia (R05591, EC 3.5.5.1). Catalysed by nitrilase: CKR_1770.
* 2,4-Diamino-6-nitrotoluene <=> 2,4-Diamino-6-hydroxylaminotoluene (R08034, EC 1.2.7.1, 1.2.7.4). Catalysed by pyruvate ferredoxin oxidoreductase alpha subunit: CKR_2647; pyruvate ferredoxin oxidoreductase beta subunit: CKR_2646; pyruvate ferredoxin oxidoreductase delta subunit: CKR_2648; pyruvate ferredoxin oxidoreductase gamma subunit: CKR_2649; anaerobic carbon-monoxide dehydrogenase catalytic subunit: CKR_1887.

Modules complete in this genome
* Pentose phosphate pathway, non-oxidative phase, fructose-6P => ribose-5P (M00007)
* Phosphate acetyltransferase-acetate kinase pathway, acetyl-CoA => acetate (M00579)
* Nitrogen fixation, nitrogen => ammonia (M00175)
